One subsystem of SRR22360819_bin.12 (ParkinsonLab/Chicken_microbiome), a genome-scale metabolic model of an organism or community that the file does not name: 11 reactions and 3 genes.

1. Adenosine:phosphate alpha-D-ribosyltransferase, EC 2.4.2.1
   Phosphate + Adenosine ⇌ Ribose 1-phosphate + Adenine  (cytosol)
   Genes: k141_22412_10390_9653

2. Deoxyadenosine:orthophosphate ribosyltransferase, EC 2.4.2.1
   Phosphate + Deoxyadenosine ⇌ Adenine + deoxyribose-1-phosphate  (cytosol)
   Genes: k141_22412_10390_9653

3. Deoxyguanosine:orthophosphate ribosyltransferase, EC 2.4.2.2, 2.4.2.4
   Phosphate + Deoxyguanosine ⇌ deoxyribose-1-phosphate + Guanine  (cytosol)
   Genes: k141_22412_10390_9653 or k141_2346_23025_24305 or k141_60914_5815_4622

4. guanosine:phosphate alpha-D-ribosyltransferase, EC 2.4.2.1
   Phosphate + Guanosine ⇌ Ribose 1-phosphate + Guanine  (cytosol)
   Genes: k141_22412_10390_9653

5. inosine:phosphate alpha-D-ribosyltransferase, EC 2.4.2.1
   Phosphate + Inosine ⇌ Ribose 1-phosphate + HYXN  (cytosol)
   Genes: k141_22412_10390_9653

6. Deoxyinosine:orthophosphate ribosyltransferase, EC 2.4.2.2, 2.4.2.4
   Phosphate + Deoxyinosine ⇌ deoxyribose-1-phosphate + HYXN  (cytosol)
   Genes: k141_22412_10390_9653 or k141_2346_23025_24305 or k141_60914_5815_4622

7. deoxyuridine:orthophosphate 2-deoxy-D-ribosyltransferase, EC 2.4.2.2, 2.4.2.4
   Phosphate + Deoxyuridine ⇌ Uracil + deoxyribose-1-phosphate  (cytosol)
   Genes: k141_22412_10390_9653 or k141_2346_23025_24305 or k141_60914_5815_4622

8. purine-nucleoside:phosphate ribosyltransferase, EC 2.4.2.1
   Phosphate + Nebularine ⇌ Ribose 1-phosphate + Purine  (cytosol)
   Genes: k141_22412_10390_9653

9. N-Ribosylnicotinamide:orthophosphate ribosyltransferase, EC 2.4.2.1
   Phosphate + N-Ribosylnicotinamide → H+ + Ribose 1-phosphate + Nicotinamide  (cytosol)
   Genes: k141_22412_10390_9653

10. Nicotinate D-ribonucleoside:orthophosphate ribosyltransferase, EC 2.4.2.1
   Phosphate + Nicotinate D-ribonucleoside → H+ + Ribose 1-phosphate + Niacin  (cytosol)
   Genes: k141_22412_10390_9653

11. Xanthosine:orthophosphate ribosyltransferase, EC 2.4.2.1
   Phosphate + Xanthosine → Ribose 1-phosphate + XAN  (cytosol)
   Genes: k141_22412_10390_9653

Subsystem: salinosporamide A biosynthesis